KBase model GCF_000195835.1: Glyoxylate and dicarboxylate metabolism
Organism: Mycobacterium tuberculosis variant bovis AF2122/97
6 reactions and 12 genes.
The model file names no subsystems; reactions are grouped by the subsystem or pathway that their identifiers have in BiGG, VMH, KEGG or MetaCyc, so a group may be only a fragment of its pathway.

reaction | equation | compartment | EC | gene rule | PMID
isocitrate glyoxylate-lyase (succinate-forming) | Isocitrate <=> Succinate + Glyoxalate | cytosol | 4.1.3.1 | Mb0476 and Mb1950 | -
aldehyde dehydrogenase (glyoxylate, NAD) | H2O + NAD + Glyoxalate <=> NADH + 2 H+ + Oxalate | cytosol | - | Mb0791 and Mb0228c and Mb0467 and Mb0152 and Mb1760 | -
hydrogen-peroxide:hydrogen-peroxide oxidoreductase | 2 H2O2 => 2 H2O + O2 | cytosol | 1.11.1.21, 1.11.1.6 | Mb1943c | -
10-Formyltetrahydrofolate amidohydrolase | H2O + 10-Formyltetrahydrofolate => Formate + H+ + Tetrahydrofolate | cytosol | 3.5.1.10 | Mb2988 | -
Formate:NAD+ oxidoreductase | NAD + Formate => NADH + CO2 | cytosol | 1.17.1.9, 1.2.1.2 | Mb2924c or Mb2923c | -
2-Phosphoglycolate phosphohydrolase | H2O + 2-Phosphoglycolate => Phosphate + Glycolate | cytosol | 3.1.3.18 | Mb2257 | -